One subsystem of 451.12 (emmamglass/PATHGENN), a genome-scale metabolic model of Legionella micdadei: 4 reactions and 1 gene.
The model file names no subsystems; reactions are grouped by the subsystem or pathway that their identifiers have in BiGG, VMH, KEGG or MetaCyc, so a group may be only a fragment of its pathway.
Identifiers like sma:SAVERM_943 are KEGG genes, often of other species, which seem to stand in for this genome's matching genes.

reaction | equation | compartment | EC | gene rule | PMID
R06483 | Isobutyryl-CoA + 5 L-methylmalonyl-CoA + 9 NADPH + 21 H+ + 7 Malonyl-CoA <-> 6,8a-Seco-6,8a-deoxy-5-oxoavermectin ''1b'' aglycone + 6 H2O + 9 NADP + 13 CoA + 12 CO2 | cytosol | - | sma:SAVERM_943 | -
R06482 | 9 NADPH + 21 H+ + 7 Malonyl-CoA + Isobutyryl-CoA + 5 L-methylmalonyl-CoA <-> 6,8a-Seco-6,8a-deoxy-5-oxoavermectin ''2b'' aglycone + 5 H2O + 9 NADP + 13 CoA + 12 CO2 | cytosol | - | sma:SAVERM_943 | -
R06480 | 2-Methylbutyryl-CoA + 9 NADPH + 21 H+ + 7 Malonyl-CoA + 5 L-methylmalonyl-CoA <-> 6,8a-Seco-6,8a-deoxy-5-oxoavermectin ''2a'' aglycone + 5 H2O + 9 NADP + 13 CoA + 12 CO2 | cytosol | - | sma:SAVERM_943 | -
R06481 | 9 NADPH + 21 H+ + 7 Malonyl-CoA + 2-Methylbutyryl-CoA + 5 L-methylmalonyl-CoA <-> 6,8a-Seco-6,8a-deoxy-5-oxoavermectin ''1a'' aglycone + 6 H2O + 9 NADP + 13 CoA + 12 CO2 | cytosol | - | sma:SAVERM_943 | -

Subsystem: Biosynthesis of 12-, 14- and 16-membered macrolides